Pathway: Metabolic pathways - Culex pipiens pallens (northern house mosquito) (part 2 of 9)
KEGG pathway cpii01100
Organism: Culex pipiens pallens (northern house mosquito) (Eukaryotes > Animals > Insects > Diptera)
The steps and any description are KEGG's general ones. This genome's genes are matched to them by orthology.

Gluconeogenesis, oxaloacetate => fructose-6P (module M00003, complete in this genome):
(6) D-Glyceraldehyde 3-phosphate <=> Glycerone phosphate. Reaction R01015 (Tpi), as in step 5 of module M00001.
(7) Glycerone phosphate + D-Glyceraldehyde 3-phosphate <=> D-Fructose 1,6-bisphosphate. Reaction R01068 (Ald1), as in step 4 of module M00001.
(8) D-Fructose 1,6-bisphosphate <=> D-Fructose 6-phosphate. D-Fructose 1,6-bisphosphate + H2O <=> D-Fructose 6-phosphate + Orthophosphate (R00762, EC 3.1.3.11). Catalysed by fructose-1,6-bisphosphatase I: fbp (120414075).

Adenine ribonucleotide degradation, AMP => Urate (module M00958, complete in this genome):
(1) AMP <=> IMP. AMP + H2O <=> IMP + Ammonia (R00181, EC 3.5.4.6). Catalysed by AMP deaminase: 120416385.
(2) IMP <=> Inosine. IMP + H2O <=> Inosine + Orthophosphate (R01126, EC 3.1.3.5). Catalysed by 5'-nucleotidase: Nt5b (120418115), 120419498; 5'-nucleotidase: 120427917.
(3) From the substrate of step 1: AMP <=> Adenosine. AMP + H2O <=> Adenosine + Orthophosphate (R00183, EC 3.1.3.5). Catalysed by 5'-nucleotidase: Nt5b, 120419498; 5'-nucleotidase: 120427917.
(4) Adenosine <=> Inosine. Adenosine + H2O <=> Inosine + Ammonia (R01560, EC 3.5.4.4). Catalysed by adenosine deaminase CECR1: 120414621, 120414622, Adgf-C (120425071).
(5) Inosine <=> Hypoxanthine. Inosine + Orthophosphate <=> Hypoxanthine + alpha-D-Ribose 1-phosphate (R01863, EC 2.4.2.1). Catalysed by purine-nucleoside phosphorylase: 120416539.
(6) Hypoxanthine <=> Xanthine. Hypoxanthine + NAD+ + H2O <=> Xanthine + NADH + H+ (R01768, EC 1.17.1.4). Catalysed by xanthine dehydrogenase/oxidase: ry (120412669), 120423364, 120423365, 120424639, 120424640, 120424641, 120424642, 120424648, 120426098, 120426101, 120430097, 120430099, 120430127, 120430136, 120432483. Alternatively: Hypoxanthine + Oxygen + H2O <=> Xanthine + Hydrogen peroxide (R01769, EC 1.17.3.2). Catalysed by xanthine dehydrogenase/oxidase: ry, 120423364, 120423365, 120424639, 120424640, 120424641, 120424642, 120424648, 120426098, 120426101, 120430097, 120430099, 120430127, 120430136, 120432483.
(7) Xanthine <=> Urate. Xanthine + NAD+ + H2O <=> Urate + NADH + H+ (R02103, EC 1.17.1.4). Catalysed by xanthine dehydrogenase/oxidase: ry, 120423364, 120423365, 120424639, 120424640, 120424641, 120424642, 120424648, 120426098, 120426101, 120430097, 120430099, 120430127, 120430136, 120432483. Alternatively: Xanthine + H2O + Oxygen <=> Urate + Hydrogen peroxide (R02107, EC 1.17.3.2). Catalysed by xanthine dehydrogenase/oxidase: ry, 120423364, 120423365, 120424639, 120424640, 120424641, 120424642, 120424648, 120426098, 120426101, 120430097, 120430099, 120430127, 120430136, 120432483.

Deoxyribonucleotide biosynthesis, ADP/GDP/CDP/UDP => dATP/dGTP/dCTP/dUTP (module M00053, complete in this genome):
(1) ADP <=> dADP. dADP + Thioredoxin disulfide + H2O <=> Thioredoxin + ADP (R02017, EC 1.17.4.1). Catalysed by ribonucleoside-diphosphate reductase subunit M1: 120428020, 120430583; ribonucleoside-diphosphate reductase subunit M2: RnrS (120424978).
(2) dADP <=> dATP. ATP + dADP <=> ADP + dATP (R01137, EC 2.7.4.6). Catalysed by nucleoside-diphosphate kinase: awd (120420067), nmdyn-D6 (120423793).
(3) New starting compound: GDP <=> dGDP. dGDP + Thioredoxin disulfide + H2O <=> GDP + Thioredoxin (R02019, EC 1.17.4.1). Catalysed by ribonucleoside-diphosphate reductase subunit M1: 120428020, 120430583; ribonucleoside-diphosphate reductase subunit M2: RnrS.
(4) dGDP <=> dGTP. ATP + dGDP <=> ADP + dGTP (R01857, EC 2.7.4.6). Catalysed by nucleoside-diphosphate kinase: awd, nmdyn-D6.
(5) New starting compound: CDP <=> dCDP. dCDP + Thioredoxin disulfide + H2O <=> Thioredoxin + CDP (R02024, EC 1.17.4.1). Catalysed by ribonucleoside-diphosphate reductase subunit M1: 120428020, 120430583; ribonucleoside-diphosphate reductase subunit M2: RnrS.
(6) dCDP <=> dCTP. ATP + dCDP <=> ADP + dCTP (R02326, EC 2.7.4.6). Catalysed by nucleoside-diphosphate kinase: awd, nmdyn-D6.
(7) New starting compound: UDP <=> dUDP. dUDP + Thioredoxin disulfide + H2O <=> Thioredoxin + UDP (R02018, EC 1.17.4.1). Catalysed by ribonucleoside-diphosphate reductase subunit M1: 120428020, 120430583; ribonucleoside-diphosphate reductase subunit M2: RnrS.
(8) dUDP <=> dUTP. ATP + dUDP <=> ADP + dUTP (R02331, EC 2.7.4.6). Catalysed by nucleoside-diphosphate kinase: awd, nmdyn-D6.

Citrate cycle, first carbon oxidation, oxaloacetate => 2-oxoglutarate (module M00010, complete in this genome):
(1) Oxaloacetate + Acetyl-CoA <=> Citrate. Citrate + CoA <=> Acetyl-CoA + H2O + Oxaloacetate (R00351, EC 2.3.3.1). Catalysed by citrate synthase: 120424434, 120428134.
(2) Citrate <=> Isocitrate. Citrate <=> cis-Aconitate + H2O (R01325, EC 4.2.1.3). Catalysed by aconitate hydratase: 120419834, 120428395. Then: Isocitrate <=> cis-Aconitate + H2O (R01900, EC 4.2.1.3). Catalysed by aconitate hydratase: 120419834, 120428395. Alternatively: Citrate <=> Isocitrate (R01324, EC 4.2.1.3). Catalysed by aconitate hydratase: 120419834, 120428395.
(3) Isocitrate <=> 2-Oxoglutarate. Isocitrate + NADP+ <=> Oxalosuccinate + NADPH + H+ (R01899, EC 1.1.1.42). Catalysed by isocitrate dehydrogenase: Idh (120424385), 120427450. Then: Oxalosuccinate <=> 2-Oxoglutarate + CO2 (R00268, EC 1.1.1.42). Catalysed by isocitrate dehydrogenase: Idh, 120427450. Alternatively: Isocitrate + NADP+ <=> 2-Oxoglutarate + CO2 + NADPH + H+ (R00267, EC 1.1.1.42). Catalysed by isocitrate dehydrogenase: Idh, 120427450. Alternatively: Isocitrate + NAD+ <=> 2-Oxoglutarate + CO2 + NADH + H+ (R00709, EC 1.1.1.41). Catalysed by isocitrate dehydrogenase (NAD+): Idh3b (120413522), 120418281, 120422742, Idh3g (120426075).

Glucuronate pathway (uronate pathway) (module M00014, complete in this genome):
(1) UDP-glucose <=> UDP-glucuronate. UDP-glucose + H2O + 2 NAD+ <=> UDP-glucuronate + 2 NADH + 2 H+ (R00286, EC 1.1.1.22). Catalysed by UDPglucose 6-dehydrogenase: sgl (120424483).
(2) UDP-glucuronate <=> beta-D-Glucuronoside. UDP-glucuronate + ROH <=> UDP + beta-D-Glucuronoside (R01383, EC 2.4.1.17). Catalysed by glucuronosyltransferase: 120412652, 120412654, 120414490, 120415707, 120419729, 120420762, 120420795, 120421399, 120421900, 120421901, 120421902, 120422593, 120422626, 120423373, 120424426, 120424428, 120425576, 120425967, 120427935, 120431760.
(3) beta-D-Glucuronoside <=> D-Glucuronate. H2O + beta-D-Glucuronoside <=> D-Glucuronate + Alcohol (R01478, EC 3.2.1.31). Catalysed by beta-glucuronidase: 120420435.
(4) D-Glucuronate <=> L-Gulonate. L-Gulonate + NADP+ <=> D-Glucuronate + NADPH + H+ (R01481, EC 1.1.1.2). Catalysed by alcohol dehydrogenase (NADP+): 120427184, 120430694.
(5) L-Gulonate <=> 3-Dehydro-L-gulonate. L-Gulonate + NAD+ <=> 3-Dehydro-L-gulonate + NADH + H+ (R02640, EC 1.1.1.45). Catalysed by L-gulonate 3-dehydrogenase: 120422649, 120431521.
(6) 3-Dehydro-L-gulonate <=> L-Xylulose. Reaction R01905. No gene is listed for this step.
(7) L-Xylulose <=> Xylitol. Xylitol + NADP+ <=> L-Xylulose + NADPH + H+ (R01904, EC 1.1.1.10). Catalysed by L-xylulose reductase: 120420046.
(8) Xylitol <=> D-Xylulose. Xylitol + NAD+ <=> D-Xylulose + NADH + H+ (R01896, EC 1.1.1.14). Catalysed by L-iditol 2-dehydrogenase: 120425600, 120425601, 120425602, 120425603, 120425613.
(9) D-Xylulose <=> D-Xylulose 5-phosphate. ATP + D-Xylulose <=> ADP + D-Xylulose 5-phosphate (R01639, EC 2.7.1.17). Catalysed by xylulokinase: 120413326.

beta-Oxidation, peroxisome, VLCFA (module M00861, complete in this genome):
(1) (6Z,9Z,12Z,15Z,18Z,21Z)-Tetracosahexaenoyl-CoA => (2E,6Z,9Z,12Z,15Z,18Z,21Z)-Tetracosaheptaenoyl-CoA. (6Z,9Z,12Z,15Z,18Z,21Z)-Tetracosahexaenoyl-CoA + Oxygen <=> (2E,6Z,9Z,12Z,15Z,18Z,21Z)-Tetracosaheptaenoyl-CoA + Hydrogen peroxide (R07934, EC 1.3.3.6). Catalysed by acyl-CoA oxidase: 120412810, Acox3, 120424707, 120432591, 120432593.
(2) (2E,6Z,9Z,12Z,15Z,18Z,21Z)-Tetracosaheptaenoyl-CoA => (3R,6Z,9Z,12Z,15Z,18Z,21Z)-3-Hydroxytetracosahexaenoyl-CoA. (3R,6Z,9Z,12Z,15Z,18Z,21Z)-3-Hydroxytetracosahexaenoyl-CoA <=> (2E,6Z,9Z,12Z,15Z,18Z,21Z)-Tetracosaheptaenoyl-CoA + H2O (R07935, EC 4.2.1.119). Catalysed by (3R)-3-hydroxyacyl-CoA dehydrogenase / 3a,7a,12a-trihydroxy-5b-cholest-24-enoyl-CoA hydratase / enoyl-CoA hydratase 2: 120414661.
(3) (3R,6Z,9Z,12Z,15Z,18Z,21Z)-3-Hydroxytetracosahexaenoyl-CoA => (6Z,9Z,12Z,15Z,18Z,21Z)-3-Oxotetracosahexaenoyl-CoA. (3R,6Z,9Z,12Z,15Z,18Z,21Z)-3-Hydroxytetracosahexaenoyl-CoA + NAD+ <=> (6Z,9Z,12Z,15Z,18Z,21Z)-3-Oxotetracosahexaenoyl-CoA + NADH + H+ (R07936, EC 1.1.1.-). Catalysed by (3R)-3-hydroxyacyl-CoA dehydrogenase / 3a,7a,12a-trihydroxy-5b-cholest-24-enoyl-CoA hydratase / enoyl-CoA hydratase 2: 120414661.
(4) (6Z,9Z,12Z,15Z,18Z,21Z)-3-Oxotetracosahexaenoyl-CoA => (4Z,7Z,10Z,13Z,16Z,19Z)-Docosahexaenoyl-CoA. (4Z,7Z,10Z,13Z,16Z,19Z)-Docosahexaenoyl-CoA + Acetyl-CoA <=> CoA + (6Z,9Z,12Z,15Z,18Z,21Z)-3-Oxotetracosahexaenoyl-CoA (R07937, EC 2.3.1.176). Catalysed by sterol carrier protein 2: ScpX (120412653).
(5) New starting compound: (6Z,9Z,12Z,15Z,18Z)-Tetracosapentaenoyl-CoA => (2E,6Z,9Z,12Z,15Z,18Z)-Tetracosahexaenoyl-CoA. (6Z,9Z,12Z,15Z,18Z)-Tetracosapentaenoyl-CoA + Oxygen <=> (2E,6Z,9Z,12Z,15Z,18Z)-Tetracosahexaenoyl-CoA + Hydrogen peroxide (R07950, EC 1.3.3.6). Catalysed by acyl-CoA oxidase: 120412810, Acox3, 120424707, 120432591, 120432593.
(6) (2E,6Z,9Z,12Z,15Z,18Z)-Tetracosahexaenoyl-CoA => (3R,6Z,9Z,12Z,15Z,18Z)-3-Hydroxytetracosapentaenoyl-CoA. (3R,6Z,9Z,12Z,15Z,18Z)-3-Hydroxytetracosapentaenoyl-CoA <=> (2E,6Z,9Z,12Z,15Z,18Z)-Tetracosahexaenoyl-CoA + H2O (R07951, EC 4.2.1.119). Catalysed by (3R)-3-hydroxyacyl-CoA dehydrogenase / 3a,7a,12a-trihydroxy-5b-cholest-24-enoyl-CoA hydratase / enoyl-CoA hydratase 2: 120414661.
(7) (3R,6Z,9Z,12Z,15Z,18Z)-3-Hydroxytetracosapentaenoyl-CoA => (6Z,9Z,12Z,15Z,18Z)-3-Oxotetracosapentaenoyl-CoA. (3R,6Z,9Z,12Z,15Z,18Z)-3-Hydroxytetracosapentaenoyl-CoA + NAD+ <=> (6Z,9Z,12Z,15Z,18Z)-3-Oxotetracosapentaenoyl-CoA + NADH + H+ (R07952, EC 1.1.1.-). Catalysed by (3R)-3-hydroxyacyl-CoA dehydrogenase / 3a,7a,12a-trihydroxy-5b-cholest-24-enoyl-CoA hydratase / enoyl-CoA hydratase 2: 120414661.
(8) (6Z,9Z,12Z,15Z,18Z)-3-Oxotetracosapentaenoyl-CoA => (4Z,7Z,10Z,13Z,16Z)-Docosapentaenoyl-CoA. (4Z,7Z,10Z,13Z,16Z)-Docosapentaenoyl-CoA + Acetyl-CoA <=> CoA + (6Z,9Z,12Z,15Z,18Z)-3-Oxotetracosapentaenoyl-CoA (R07953, EC 2.3.1.176). Catalysed by sterol carrier protein 2: ScpX.

Ubiquinone biosynthesis, eukaryotes, 4-hydroxybenzoate + polyprenyl-PP => ubiquinone (module M00128, complete in this genome):
(1) 4-Hydroxybenzoate + all-trans-Polyprenyl diphosphate <=> 4-Hydroxy-3-polyprenylbenzoate. all-trans-Polyprenyl diphosphate + 4-Hydroxybenzoate <=> 4-Hydroxy-3-polyprenylbenzoate + Diphosphate (R05000, EC 2.5.1.39). Catalysed by 4-hydroxybenzoate polyprenyltransferase: Coq2 (120424261).
(2) 4-Hydroxy-3-polyprenylbenzoate <=> 3,4-Dihydroxy-5-polyprenylbenzoate. 4-Hydroxy-3-polyprenylbenzoate + 2 Reduced [2Fe-2S] ferredoxin + Oxygen + 2 H+ <=> 3,4-Dihydroxy-5-polyprenylbenzoate + 2 Oxidized [2Fe-2S] ferredoxin + H2O (R08770, EC 1.14.15.45). Catalysed by 4-hydroxy-3-polyprenylbenzoate 5-hydroxylase / 2-methoxy-6-polyprenylphenol 4-hydroxylase: Coq6 (120413715).
(3) 3,4-Dihydroxy-5-polyprenylbenzoate <=> 3-Methoxy-4-hydroxy-5-polyprenylbenzoate. 3,4-Dihydroxy-5-polyprenylbenzoate + S-Adenosyl-L-methionine <=> 3-Methoxy-4-hydroxy-5-polyprenylbenzoate + S-Adenosyl-L-homocysteine (R08771, EC 2.1.1.114). Catalysed by polyprenyldihydroxybenzoate methyltransferase / 3-demethylubiquinol 3-O-methyltransferase: 120414085, Coq3 (120416201).
(4) 3-Methoxy-4-hydroxy-5-polyprenylbenzoate <=> 2-Polyprenyl-6-methoxyphenol. 3-Methoxy-4-hydroxy-5-polyprenylbenzoate <=> 2-Polyprenyl-6-methoxyphenol + CO2 (R08772, EC 4.1.1.130). Catalysed by 4-hydroxy-3-methoxy-5-polyprenylbenzoate decarboxylase: Coq4 (120414448).
(5) 2-Polyprenyl-6-methoxyphenol <=> 2-Methoxy-6-all-trans-polyprenyl-1,4-benzoquinol. 2-Polyprenyl-6-methoxyphenol + 2 Reduced [2Fe-2S] ferredoxin + Oxygen + 2 H+ <=> 2-Methoxy-6-all-trans-polyprenyl-1,4-benzoquinol + 2 Oxidized [2Fe-2S] ferredoxin + H2O (R13426, EC 1.14.15.46). Catalysed by 4-hydroxy-3-polyprenylbenzoate 5-hydroxylase / 2-methoxy-6-polyprenylphenol 4-hydroxylase: Coq6.
(6) 2-Methoxy-6-all-trans-polyprenyl-1,4-benzoquinol <=> 5-Methoxy-2-methyl-3-(all-trans-polyprenyl)benzene-1,4-diol. S-Adenosyl-L-methionine + 2-Methoxy-6-all-trans-polyprenyl-1,4-benzoquinol <=> S-Adenosyl-L-homocysteine + 5-Methoxy-2-methyl-3-(all-trans-polyprenyl)benzene-1,4-diol (R09737, EC 2.1.1.201). Catalysed by 2-methoxy-6-polyprenyl-1,4-benzoquinol methylase: Coq5 (120416644).
(7) 5-Methoxy-2-methyl-3-(all-trans-polyprenyl)benzene-1,4-diol => 2-Polyprenyl-3-methyl-6-methoxy-1,4-benzoquinone. Reaction R13456. No gene is listed for this step.
(8) 2-Polyprenyl-3-methyl-6-methoxy-1,4-benzoquinone <=> 2-Polyprenyl-3-methyl-5-hydroxy-6-methoxy-1,4-benzoquinone. 2-Polyprenyl-3-methyl-6-methoxy-1,4-benzoquinone + NADH + Oxygen <=> 2-Polyprenyl-3-methyl-5-hydroxy-6-methoxy-1,4-benzoquinone + NAD+ + H2O (R13408, EC 1.14.13.253). Catalysed by 3-demethoxyubiquinone 3-hydroxylase (NADH): Coq7 (120422045).
(9) 2-Polyprenyl-3-methyl-5-hydroxy-6-methoxy-1,4-benzoquinone <=> Ubiquinone. 2-Polyprenyl-3-methyl-5-hydroxy-6-methoxy-1,4-benzoquinone + S-Adenosyl-L-methionine <=> Ubiquinone + S-Adenosyl-L-homocysteine (R08781, EC 2.1.1.64). Catalysed by polyprenyldihydroxybenzoate methyltransferase / 3-demethylubiquinol 3-O-methyltransferase: 120414085, Coq3.

Malonate semialdehyde pathway, propanoyl-CoA => acetyl-CoA (module M00013, complete in this genome):
(1) Propanoyl-CoA <=> Propenoyl-CoA. Electron-transferring flavoprotein + Propanoyl-CoA <=> Reduced electron-transferring flavoprotein + Propenoyl-CoA (R04432, EC 1.3.8.1). Catalysed by butyryl-CoA dehydrogenase: 120414588, 120424394, 120424395. Alternatively: Propanoyl-CoA + Oxygen <=> Propenoyl-CoA + Hydrogen peroxide (R12356, EC 1.3.3.6). Catalysed by acyl-CoA oxidase: 120412810, Acox3, 120424707, 120432591, 120432593.
(2) Propenoyl-CoA <=> 3-Hydroxypropionyl-CoA. 3-Hydroxypropionyl-CoA <=> Propenoyl-CoA + H2O (R03045, EC 4.2.1.17). Catalysed by enoyl-CoA hydratase: Echs1; enoyl-CoA hydratase / long-chain 3-hydroxyacyl-CoA dehydrogenase: Mtpalpha.
(3) 3-Hydroxypropionyl-CoA <=> 3-Hydroxypropanoate. 3-Hydroxypropanoate + CoA <=> 3-Hydroxypropionyl-CoA + H2O (R03158, EC 3.1.2.4). Catalysed by 3-hydroxyisobutyryl-CoA hydrolase: Hibch (120426735).
(4) 3-Hydroxypropanoate <=> 3-Oxopropanoate. 3-Hydroxypropanoate + NAD+ <=> 3-Oxopropanoate + NADH + H+ (R01608, EC 1.1.1.59). Catalysed by 3-hydroxyisobutyrate/3-hydroxypropionate dehydrogenase: 120413202.
(5) 3-Oxopropanoate <=> Acetyl-CoA. 3-Oxopropanoate + CoA + NAD+ <=> Acetyl-CoA + CO2 + NADH + H+ (R00705, EC 1.2.1.18, 1.2.1.27). Catalysed by malonate-semialdehyde dehydrogenase (acetylating) / methylmalonate-semialdehyde dehydrogenase: 120426561. Alternatively: 3-Oxopropanoate + CoA + NADP+ <=> Acetyl-CoA + CO2 + NADPH + H+ (R00706, EC 1.2.1.18). Catalysed by malonate-semialdehyde dehydrogenase (acetylating) / methylmalonate-semialdehyde dehydrogenase: 120426561.

C5 isoprenoid biosynthesis, mevalonate pathway (module M00095, complete in this genome):
(1) Acetyl-CoA <=> Acetoacetyl-CoA. Reaction R00238 (Acat2, Acat1, yip2, Mtpbeta), as in step 28 of module M00087.
(2) Acetoacetyl-CoA + Acetyl-CoA <=> (S)-3-Hydroxy-3-methylglutaryl-CoA. (S)-3-Hydroxy-3-methylglutaryl-CoA + CoA <=> Acetyl-CoA + H2O + Acetoacetyl-CoA (R01978, EC 2.3.3.10). Catalysed by hydroxymethylglutaryl-CoA synthase: 120430975.
(3) (S)-3-Hydroxy-3-methylglutaryl-CoA <=> (R)-Mevalonate. (R)-Mevalonate + CoA + 2 NADP+ <=> (S)-3-Hydroxy-3-methylglutaryl-CoA + 2 NADPH + 2 H+ (R02082, EC 1.1.1.34). Catalysed by hydroxymethylglutaryl-CoA reductase (NADPH): Hmgcr (120415604).
(4) (R)-Mevalonate <=> (R)-5-Phosphomevalonate. ATP + (R)-Mevalonate <=> ADP + (R)-5-Phosphomevalonate (R02245, EC 2.7.1.36). Catalysed by mevalonate kinase: 120414563.
(5) (R)-5-Phosphomevalonate <=> (R)-5-Diphosphomevalonate. ATP + (R)-5-Phosphomevalonate <=> ADP + (R)-5-Diphosphomevalonate (R03245, EC 2.7.4.2). Catalysed by phosphomevalonate kinase: 120413358.
(6) (R)-5-Diphosphomevalonate <=> Isopentenyl diphosphate. ATP + (R)-5-Diphosphomevalonate <=> ADP + Orthophosphate + Isopentenyl diphosphate + CO2 (R01121, EC 4.1.1.33). Catalysed by diphosphomevalonate decarboxylase: 120418093, 120419900.
(7) Isopentenyl diphosphate <=> Dimethylallyl diphosphate (R01123, EC 5.3.3.2). Catalysed by isopentenyl-diphosphate Delta-isomerase: Idi (120423950).

Purine degradation, xanthine => urea (module M00546, complete in this genome):
(1) Xanthine <=> Urate. Reaction R02103 (ry, 120423364, 120423365, 120424639, 120424640, 120424641, 120424642, 120424648, 120426098, 120426101, 120430097, 120430099, 120430127, 120430136, 120432483), as in step 7 of module M00958. Alternatively: Reaction R02107 (ry, 120423364, 120423365, 120424639, 120424640, 120424641, 120424642, 120424648, 120426098, 120426101, 120430097, 120430099, 120430127, 120430136, 120432483), as in step 7 of module M00958.
(2) Urate <=> 5-Hydroxyisourate. Urate + Oxygen + H2O <=> 5-Hydroxyisourate + Hydrogen peroxide (R02106, EC 1.7.3.3). Catalysed by urate oxidase: Uro (120419666).
(3) 5-Hydroxyisourate <=> 5-Hydroxy-2-oxo-4-ureido-2,5-dihydro-1H-imidazole-5-carboxylate. 5-Hydroxyisourate + H2O <=> 5-Hydroxy-2-oxo-4-ureido-2,5-dihydro-1H-imidazole-5-carboxylate (R06601, EC 3.5.2.17). Catalysed by 5-hydroxyisourate hydrolase: 120432268.
(4) 5-Hydroxy-2-oxo-4-ureido-2,5-dihydro-1H-imidazole-5-carboxylate <=> (S)-Allantoin. 5-Hydroxy-2-oxo-4-ureido-2,5-dihydro-1H-imidazole-5-carboxylate <=> (S)-Allantoin + CO2 (R06604, EC 4.1.1.97). Catalysed by 2-oxo-4-hydroxy-4-carboxy-5-ureidoimidazoline decarboxylase: 120420600, 120420608.
(5) (S)-Allantoin <=> Allantoate. (S)-Allantoin + H2O <=> Allantoate (R02425, EC 3.5.2.5). Catalysed by allantoinase: 120429963.
(6) Allantoate <=> Urea. Allantoate + H2O <=> (S)-Ureidoglycolate + Urea (R02422, EC 3.5.3.4). Catalysed by allantoicase: 120427901.

Juvenile hormone biosynthesis, insects, farnesyl-PP => juvenile hormone III (module M01047, complete in this genome):
(1) trans,trans-Farnesyl diphosphate <=> (2E,6E)-Farnesol. trans,trans-Farnesyl diphosphate + 2 H2O <=> (2E,6E)-Farnesol + 2 Orthophosphate (R08144, EC 3.1.3.-). Catalysed by farnesyl diphosphate phosphatase: 120413474, 120413498, 120422622, 120422642, 120422653, 120429663.
(2) (2E,6E)-Farnesol <=> 2-trans,6-trans-Farnesal. (2E,6E)-Farnesol + NADP+ <=> 2-trans,6-trans-Farnesal + NADPH + H+ (R03264, EC 1.1.1.216). Catalysed by NADP+-dependent farnesol dehydrogenase: 120414676, 120420107, 120420108, 120420109, 120420114, 120420115, 120421347, 120421360, 120424841, 120424842, 120424843.
(3) 2-trans,6-trans-Farnesal <=> Farnesoic acid. 2-trans,6-trans-Farnesal + NAD+ + H2O <=> Farnesoic acid + NADH + H+ (R08146, EC 1.2.1.3). Catalysed by aldehyde dehydrogenase (NAD+): Aldh-III (120417456), 120418640, 120427860, Aldh (120430572).
(4) Farnesoic acid <=> Methyl farnesoate. Farnesoic acid + S-Adenosyl-L-methionine <=> Methyl farnesoate + S-Adenosyl-L-homocysteine (R08147, EC 2.1.1.325). Catalysed by juvenile hormone-III synthase: 120414046, 120419319.
(5) Methyl farnesoate <=> Juvenile hormone III. Methyl farnesoate + [Reduced NADPH---hemoprotein reductase] + Oxygen <=> Juvenile hormone III + [Oxidized NADPH---hemoprotein reductase] + H2O (R08148, EC 1.14.14.127). Catalysed by methyl farnesoate epoxidase / farnesoate epoxidase: 120418041.
(6) From the product of step 3: Farnesoic acid <=> Juvenile hormone III acid. Farnesoic acid + [Reduced NADPH---hemoprotein reductase] + Oxygen <=> Juvenile hormone III acid + [Oxidized NADPH---hemoprotein reductase] + H2O (R10925, EC 1.14.14.128). Catalysed by methyl farnesoate epoxidase / farnesoate epoxidase: 120418041.
(7) Juvenile hormone III acid <=> Juvenile hormone III. Juvenile hormone III acid + S-Adenosyl-L-methionine <=> Juvenile hormone III + S-Adenosyl-L-homocysteine (R08151, EC 2.1.1.325). Catalysed by juvenile hormone-III synthase: 120414046, 120419319.

Pyrimidine degradation, uracil => beta-alanine, thymine => 3-aminoisobutanoate (module M00046, complete in this genome):
(1) Uracil <=> 5,6-Dihydrouracil. 5,6-Dihydrouracil + NADP+ <=> Uracil + NADPH + H+ (R00978, EC 1.3.1.2). Catalysed by dihydropyrimidine dehydrogenase (NADP+): su(r) (120414164).
(2) 5,6-Dihydrouracil <=> 3-Ureidopropionate. 5,6-Dihydrouracil + H2O <=> 3-Ureidopropionate (R02269, EC 3.5.2.2). Catalysed by dihydropyrimidinase: CRMP (120427519).
(3) 3-Ureidopropionate <=> beta-Alanine. 3-Ureidopropionate + H2O <=> beta-Alanine + CO2 + Ammonia (R00905, EC 3.5.1.6). Catalysed by beta-ureidopropionase: 120425336.
(4) New starting compound: Thymine <=> (R)-5,6-Dihydrothymine. (R)-5,6-Dihydrothymine + NADP+ <=> Thymine + NADPH + H+ (R01415, EC 1.3.1.2). Catalysed by dihydropyrimidine dehydrogenase (NADP+): su(r).
(5) (R)-5,6-Dihydrothymine <=> (R)-3-Ureidoisobutyrate. (R)-5,6-Dihydrothymine + H2O <=> (R)-3-Ureidoisobutyrate (R03055, EC 3.5.2.2). Catalysed by dihydropyrimidinase: CRMP.
(6) (R)-3-Ureidoisobutyrate <=> (R)-3-Amino-2-methylpropanoate. (R)-3-Ureidoisobutyrate + H2O <=> (R)-3-Amino-2-methylpropanoate + CO2 + Ammonia (R04666, EC 3.5.1.6). Catalysed by beta-ureidopropionase: 120425336.

Tetrahydrobiopterin biosynthesis, GTP => BH4 (module M00842, complete in this genome):
(1) GTP <=> Formamidopyrimidine nucleoside triphosphate. GTP + H2O <=> Formamidopyrimidine nucleoside triphosphate (R00428, EC 3.5.4.16). Catalysed by GTP cyclohydrolase IA: Pu (120423185).
(2) Formamidopyrimidine nucleoside triphosphate <=> 2,5-Diaminopyrimidine nucleoside triphosphate. Formamidopyrimidine nucleoside triphosphate + H2O <=> 2,5-Diaminopyrimidine nucleoside triphosphate + Formate (R05046, EC 3.5.4.16). Catalysed by GTP cyclohydrolase IA: Pu.
(3) 2,5-Diaminopyrimidine nucleoside triphosphate <=> 2,5-Diamino-6-(5'-triphosphoryl-3',4'-trihydroxy-2'-oxopentyl)-amino-4-oxopyrimidine (R05048, EC 3.5.4.16). Catalysed by GTP cyclohydrolase IA: Pu.
(4) 2,5-Diamino-6-(5'-triphosphoryl-3',4'-trihydroxy-2'-oxopentyl)-amino-4-oxopyrimidine <=> 7,8-Dihydroneopterin 3'-triphosphate. 7,8-Dihydroneopterin 3'-triphosphate + H2O <=> 2,5-Diamino-6-(5'-triphosphoryl-3',4'-trihydroxy-2'-oxopentyl)-amino-4-oxopyrimidine (R04639, EC 3.5.4.16). Catalysed by GTP cyclohydrolase IA: Pu.
(5) 7,8-Dihydroneopterin 3'-triphosphate <=> 6-Pyruvoyltetrahydropterin. 7,8-Dihydroneopterin 3'-triphosphate <=> 6-Pyruvoyltetrahydropterin + Triphosphate (R04286, EC 4.2.3.12). Catalysed by 6-pyruvoyltetrahydropterin/6-carboxytetrahydropterin synthase: purple (120428540).
(6) 6-Pyruvoyltetrahydropterin <=> Tetrahydrobiopterin. Tetrahydrobiopterin + 2 NADP+ <=> 6-Pyruvoyltetrahydropterin + 2 NADPH + 2 H+ (R08208, EC 1.1.1.153). Catalysed by sepiapterin reductase: 120413633, 120429870.

Guanine ribonucleotide biosynthesis, IMP => GDP,GTP (module M00050, complete in this genome):
(1) IMP <=> Xanthosine 5'-phosphate. IMP + NAD+ + H2O <=> Xanthosine 5'-phosphate + NADH + H+ (R01130, EC 1.1.1.205). Catalysed by IMP dehydrogenase: 120424116, 120430594.
(2) Xanthosine 5'-phosphate <=> GMP. ATP + Xanthosine 5'-phosphate + Ammonia <=> AMP + Diphosphate + GMP (R01230, EC 6.3.5.2). Catalysed by GMP synthase (glutamine-hydrolysing): bur (120413611). Alternatively: ATP + Xanthosine 5'-phosphate + L-Glutamine + H2O <=> AMP + Diphosphate + GMP + L-Glutamate (R01231, EC 6.3.5.2). Catalysed by GMP synthase (glutamine-hydrolysing): bur.
(3) GMP <=> GDP. ATP + GMP <=> ADP + GDP (R00332, EC 2.7.4.8). Catalysed by guanylate kinase: 120423073.
(4) GDP <=> GTP. ATP + GDP <=> ADP + GTP (R00330, EC 2.7.4.6). Catalysed by nucleoside-diphosphate kinase: awd, nmdyn-D6.

Pyrimidine ribonucleotide biosynthesis, UMP => UDP/UTP,CDP/CTP (module M00052, complete in this genome):
(1) UMP <=> UDP. ATP + UMP <=> ADP + UDP (R00158, EC 2.7.4.14). Catalysed by UMP-CMP kinase: Dak1 (120420944).
(2) UDP <=> UTP. ATP + UDP <=> ADP + UTP (R00156, EC 2.7.4.6). Catalysed by nucleoside-diphosphate kinase: awd, nmdyn-D6.
(3) UTP <=> CTP. ATP + UTP + Ammonia <=> ADP + Orthophosphate + CTP (R00571, EC 6.3.4.2). Catalysed by CTP synthase: Ctps (120413106). Alternatively: ATP + UTP + L-Glutamine + H2O <=> ADP + Orthophosphate + CTP + L-Glutamate (R00573, EC 6.3.4.2). Catalysed by CTP synthase: Ctps.
(4) CTP <=> CDP. ATP + CDP <=> ADP + CTP (R00570, EC 2.7.4.6). Catalysed by nucleoside-diphosphate kinase: awd, nmdyn-D6.

Coenzyme A biosynthesis, pantothenate => CoA (module M00120, complete in this genome):
(1) Pantothenate <=> D-4'-Phosphopantothenate. ATP + Pantothenate <=> ADP + D-4'-Phosphopantothenate (R03018, EC 2.7.1.33). Catalysed by type II pantothenate kinase: 120419451, fbl (120424527).
(2) D-4'-Phosphopantothenate <=> (R)-4'-Phosphopantothenoyl-L-cysteine. ATP + D-4'-Phosphopantothenate + L-Cysteine <=> AMP + Diphosphate + (R)-4'-Phosphopantothenoyl-L-cysteine (R04230, EC 6.3.2.51). Catalysed by phosphopantothenate---cysteine ligase (ATP): Ppcs (120414284).
(3) (R)-4'-Phosphopantothenoyl-L-cysteine <=> Pantetheine 4'-phosphate. (R)-4'-Phosphopantothenoyl-L-cysteine <=> Pantetheine 4'-phosphate + CO2 (R03269, EC 4.1.1.36). Catalysed by phosphopantothenoylcysteine decarboxylase: Ppcdc (120424722).
(4) Pantetheine 4'-phosphate <=> Dephospho-CoA. ATP + Pantetheine 4'-phosphate <=> Diphosphate + Dephospho-CoA (R03035, EC 2.7.7.3). Catalysed by phosphopantetheine adenylyltransferase / dephospho-CoA kinase: Ppat-Dpck (120422325).
(5) Dephospho-CoA <=> CoA. ATP + Dephospho-CoA <=> ADP + CoA (R00130, EC 2.7.1.24). Catalysed by phosphopantetheine adenylyltransferase / dephospho-CoA kinase: Ppat-Dpck.

Sphingosine biosynthesis (module M00099, complete in this genome):
(1) Palmitoyl-CoA <=> 3-Dehydrosphinganine. Palmitoyl-CoA + L-Serine <=> 3-Dehydrosphinganine + CoA + CO2 (R01281, EC 2.3.1.50). Catalysed by serine palmitoyltransferase: 120412483, 120418198, Spt-I (120425017).
(2) 3-Dehydrosphinganine <=> Sphinganine. Sphinganine + NADP+ <=> 3-Dehydrosphinganine + NADPH + H+ (R02978, EC 1.1.1.102). Catalysed by 3-dehydrosphinganine reductase: Kdsr (120420481).
(3) Sphinganine <=> Dihydroceramide. Acyl-CoA + Sphinganine <=> CoA + Dihydroceramide (R06517, EC 2.3.1.291). Catalysed by sphingoid base N-palmitoyltransferase: 120414849.
(4) Dihydroceramide <=> N-Acylsphingosine. Dihydroceramide + 2 Ferrocytochrome b5 + Oxygen + 2 H+ <=> N-Acylsphingosine + 2 Ferricytochrome b5 + 2 H2O (R06519, EC 1.14.19.17). Catalysed by sphingolipid 4-desaturase/C4-monooxygenase: ifc (120428239), 120429989.
(5) N-Acylsphingosine <=> Sphingosine. N-Acylsphingosine + H2O <=> Fatty acid + Sphingosine (R01494, EC 3.5.1.23). Catalysed by alkaline ceramidase: bwa (120428544); neutral ceramidase: CDase (120414158), 120414159.

N-glycan precursor trimming (module M00073, complete in this genome):
(1) (Glc)3 (GlcNAc)2 (Man)9 (Asn)1 <=> (Glc)2 (GlcNAc)2 (Man)9 (Asn)1. H2O + G00009 <=> beta-D-Glucose + G00171 (R05979, EC 3.2.1.106). Catalysed by mannosyl-oligosaccharide glucosidase: GCS1 (120413722).
(2) (Glc)2 (GlcNAc)2 (Man)9 (Asn)1 <=> (Glc)1 (GlcNAc)2 (Man)9 (Asn)1. H2O + G00171 <=> D-Glucose + G00010 (R05980, EC 3.2.1.207). Catalysed by mannosyl-oligosaccharide alpha-1,3-glucosidase: GCS2alpha (120420408), 120420415.
(3) (Glc)1 (GlcNAc)2 (Man)9 (Asn)1 <=> (GlcNAc)2 (Man)9 (Asn)1. H2O + G00010 <=> D-Glucose + G00011 (R05981, EC 3.2.1.207). Catalysed by mannosyl-oligosaccharide alpha-1,3-glucosidase: GCS2alpha, 120420415.
(4) (GlcNAc)2 (Man)9 (Asn)1 <=> (GlcNAc)2 (Man)8 (Asn)1. H2O + G00011 <=> D-Mannose + G10694 (R06722, EC 3.2.1.209). Catalysed by endoplasmic reticulum Man9GlcNAc2 1,2-alpha-mannosidase: alpha-Man-Ib (120420766).
(5) (GlcNAc)2 (Man)8 (Asn)1 <=> (GlcNAc)2 (Man)5 (Asn)1. G10694 + 3 H2O <=> G00012 + 3 D-Mannose (R12479, EC 3.2.1.113). Catalysed by mannosyl-oligosaccharide alpha-1,2-mannosidase: alpha-Man-Ia (120427646).

Molybdenum cofactor biosynthesis, GTP => molybdenum cofactor (module M00880, complete in this genome):
(1) GTP <=> (8S)-3',8-Cyclo-7,8-dihydroguanosine 5'-triphosphate. GTP + S-Adenosyl-L-methionine + Reduced acceptor <=> (8S)-3',8-Cyclo-7,8-dihydroguanosine 5'-triphosphate + 5'-Deoxyadenosine + L-Methionine + Acceptor (R09394, EC 4.1.99.22). Catalysed by GTP 3',8-cyclase / cyclic pyranopterin monophosphate synthase: Mocs1 (120418479).
(2) (8S)-3',8-Cyclo-7,8-dihydroguanosine 5'-triphosphate <=> Precursor Z. (8S)-3',8-Cyclo-7,8-dihydroguanosine 5'-triphosphate + H2O <=> Precursor Z + Diphosphate (R11372, EC 4.6.1.17). Catalysed by GTP 3',8-cyclase / cyclic pyranopterin monophosphate synthase: Mocs1.
(3) Precursor Z <=> Molybdopterin. Precursor Z + 2 Thiocarboxy-[sulfur-carrier protein] <=> Molybdopterin + 2 Sulfur-carrier protein (R09395, EC 2.8.1.12). Catalysed by molybdopterin synthase catalytic subunit: 120423724, 120425566.
(4) Molybdopterin <=> Adenylated molybdopterin. ATP + Molybdopterin <=> Diphosphate + Adenylated molybdopterin (R09726, EC 2.7.7.75). Catalysed by gephyrin: cin (120421538).
(5) Adenylated molybdopterin <=> Molybdoenzyme molybdenum cofactor. Adenylated molybdopterin + Molybdate <=> Molybdoenzyme molybdenum cofactor + AMP + H2O (R09735, EC 2.10.1.1). Catalysed by gephyrin: cin.

Guanine ribonucleotide degradation, GMP => Urate (module M00959, complete in this genome):
(1) GMP <=> Guanosine. GMP + H2O <=> Guanosine + Orthophosphate (R01227, EC 3.1.3.5). Catalysed by 5'-nucleotidase: Nt5b, 120419498; 5'-nucleotidase: 120427917.
(2) Guanosine <=> Guanine. Guanosine + Orthophosphate <=> Guanine + alpha-D-Ribose 1-phosphate (R02147, EC 2.4.2.1). Catalysed by purine-nucleoside phosphorylase: 120416539.
(3) Guanine <=> Xanthine. Guanine + H2O <=> Xanthine + Ammonia (R01676, EC 3.5.4.3). Catalysed by guanine deaminase: DhpD (120425041).
(4) Xanthine <=> Urate. Reaction R02103 (ry, 120423364, 120423365, 120424639, 120424640, 120424641, 120424642, 120424648, 120426098, 120426101, 120430097, 120430099, 120430127, 120430136, 120432483), as in step 7 of module M00958. Alternatively: Reaction R02107 (ry, 120423364, 120423365, 120424639, 120424640, 120424641, 120424642, 120424648, 120426098, 120426101, 120430097, 120430099, 120430127, 120430136, 120432483), as in step 7 of module M00958.

Adenine ribonucleotide biosynthesis, IMP => ADP,ATP (module M00049, complete in this genome):
(1) IMP <=> N6-(1,2-Dicarboxyethyl)-AMP. GTP + IMP + L-Aspartate <=> GDP + Orthophosphate + N6-(1,2-Dicarboxyethyl)-AMP (R01135, EC 6.3.4.4). Catalysed by adenylosuccinate synthase: Adss (120427183).
(2) N6-(1,2-Dicarboxyethyl)-AMP <=> AMP. N6-(1,2-Dicarboxyethyl)-AMP <=> Fumarate + AMP (R01083, EC 4.3.2.2). Catalysed by adenylosuccinate lyase: Adsl.
(3) AMP => ADP. ATP + AMP <=> 2 ADP (R00127, EC 2.7.4.3). Catalysed by adenylate kinase: Ak2 (120417387), Ak1 (120422394); adenylate kinase: Ak6 (120415792). Alternatively: Nucleoside triphosphate + AMP <=> NDP + ADP (R00333, EC 2.7.4.10). Catalysed by nucleoside-triphosphate--adenylate kinase: Ak3 (120416090).
(4) ADP <=> ATP. ATP + NDP <=> ADP + Nucleoside triphosphate (R00331, EC 2.7.4.6). Catalysed by nucleoside-diphosphate kinase: awd, nmdyn-D6.

Inositol phosphate metabolism, PI=> PIP2 => Ins(1,4,5)P3 => Ins(1,3,4,5)P4 (module M00130, complete in this genome):
(1) 1-Phosphatidyl-D-myo-inositol <=> 1-Phosphatidyl-1D-myo-inositol 4-phosphate. ATP + 1-Phosphatidyl-D-myo-inositol <=> ADP + 1-Phosphatidyl-1D-myo-inositol 4-phosphate (R03361, EC 2.7.1.67). Catalysed by phosphatidylinositol 4-kinase A: Pi4KIIIalpha (120416673); phosphatidylinositol 4-kinase type 2: 120419224; phosphatidylinositol 4-kinase B: fwd (120429774).
(2) 1-Phosphatidyl-1D-myo-inositol 4-phosphate <=> 1-Phosphatidyl-D-myo-inositol 4,5-bisphosphate. ATP + 1-Phosphatidyl-1D-myo-inositol 4-phosphate <=> ADP + 1-Phosphatidyl-D-myo-inositol 4,5-bisphosphate (R03469, EC 2.7.1.68). Catalysed by 1-phosphatidylinositol-4-phosphate 5-kinase: PIP5K59B (120425291).
(3) 1-Phosphatidyl-D-myo-inositol 4,5-bisphosphate <=> D-myo-Inositol 1,4,5-trisphosphate. 1-Phosphatidyl-D-myo-inositol 4,5-bisphosphate + H2O <=> D-myo-Inositol 1,4,5-trisphosphate + 1,2-Diacyl-sn-glycerol (R03435, EC 3.1.4.11). Catalysed by phosphatidylinositol phospholipase C, gamma-1: sl (120423157); phosphatidylinositol phospholipase C, beta: norpA (120414366), Plc21C (120422037).
(4) D-myo-Inositol 1,4,5-trisphosphate <=> 1D-myo-Inositol 1,3,4,5-tetrakisphosphate. ATP + D-myo-Inositol 1,4,5-trisphosphate <=> ADP + 1D-myo-Inositol 1,3,4,5-tetrakisphosphate (R03433, EC 2.7.1.127). Catalysed by 1D-myo-inositol-triphosphate 3-kinase: 120419243, IP3K1 (120428265).

Glycosaminoglycan biosynthesis, linkage tetrasaccharide (module M00057, complete in this genome):
(1) [Protein]-L-serine <=> (Xyl)1 (Ser)1. UDP-D-xylose + [Protein]-L-serine <=> UDP + G00154 (R05925, EC 2.4.2.26). Catalysed by protein xylosyltransferase: oxt (120430253).
